A KEGG organism pathway
Organism: Chlamydia trachomatis L2b/Canada1 (Prokaryotes > Bacteria > Chlamydiota > Chlamydia)
Derived from the reference map by orthology, which does not show that the pathway is active here.

## Reaction sequence 1
(1) 2-Oxoglutarate + Enzyme N6-(lipoyl)lysine => [Dihydrolipoyllysine-residue succinyltransferase] S-succinyldihydrolipoyllysine. 2-Oxoglutarate + Thiamin diphosphate <=> 3-Carboxy-1-hydroxypropyl-ThPP + CO2 (R00621, EC 1.2.4.2). Catalysed by 2-oxoglutarate dehydrogenase E1 component: L2BCAN1_00056. Then: 3-Carboxy-1-hydroxypropyl-ThPP + Enzyme N6-(lipoyl)lysine <=> [Dihydrolipoyllysine-residue succinyltransferase] S-succinyldihydrolipoyllysine + Thiamin diphosphate (R03316, EC 1.2.4.2). Catalysed by 2-oxoglutarate dehydrogenase E1 component: L2BCAN1_00056. Alternatively: 2-Oxoglutarate + Enzyme N6-(lipoyl)lysine <=> [Dihydrolipoyllysine-residue succinyltransferase] S-succinyldihydrolipoyllysine + CO2 (R01700, EC 1.2.4.2). Catalysed by 2-oxoglutarate dehydrogenase E1 component: L2BCAN1_00056.
(2) [Dihydrolipoyllysine-residue succinyltransferase] S-succinyldihydrolipoyllysine <=> Succinyl-CoA + Enzyme N6-(dihydrolipoyl)lysine. Succinyl-CoA + Enzyme N6-(dihydrolipoyl)lysine <=> CoA + [Dihydrolipoyllysine-residue succinyltransferase] S-succinyldihydrolipoyllysine (R02570, EC 2.3.1.61). Catalysed by 2-oxoglutarate dehydrogenase E2 component (dihydrolipoamide succinyltransferase): L2BCAN1_00057, L2BCAN1_00416.
(3) Enzyme N6-(dihydrolipoyl)lysine <=> Enzyme N6-(lipoyl)lysine. Enzyme N6-(dihydrolipoyl)lysine + NAD+ <=> Enzyme N6-(lipoyl)lysine + NADH + H+ (R07618, EC 1.8.1.4). Catalysed by dihydrolipoyl dehydrogenase: L2BCAN1_00585.
(4) Succinyl-CoA <=> Succinate. ATP + Succinate + CoA <=> ADP + Orthophosphate + Succinyl-CoA (R00405, EC 6.2.1.5). Catalysed by succinyl-CoA synthetase alpha subunit: L2BCAN1_00876; succinyl-CoA synthetase beta subunit: L2BCAN1_00875.
(5) Succinate <=> Fumarate. Quinone + Succinate <=> Hydroquinone + Fumarate (R02164, EC 1.3.5.1). Catalysed by succinate dehydrogenase flavoprotein subunit: L2BCAN1_00620; succinate dehydrogenase iron-sulfur subunit: L2BCAN1_00619; succinate dehydrogenase cytochrome b subunit: L2BCAN1_00621.
(6) Fumarate <=> (S)-Malate. (S)-Malate <=> Fumarate + H2O (R01082, EC 4.2.1.2). Catalysed by fumarate hydratase, class II: L2BCAN1_00917.
(7) (S)-Malate <=> Oxaloacetate. (S)-Malate + NAD+ <=> Oxaloacetate + NADH + H+ (R00342, EC 1.1.1.37). Catalysed by malate dehydrogenase: L2BCAN1_00391.

## Reaction sequence 2
(1) Pyruvate + Thiamin diphosphate => 2-(alpha-Hydroxyethyl)thiamine diphosphate. Pyruvate + Thiamin diphosphate <=> 2-(alpha-Hydroxyethyl)thiamine diphosphate + CO2 (R00014, EC 1.2.4.1). Catalysed by pyruvate dehydrogenase E1 component subunit alpha: L2BCAN1_00252; pyruvate dehydrogenase E1 component subunit beta: L2BCAN1_00253.
(2) 2-(alpha-Hydroxyethyl)thiamine diphosphate + Enzyme N6-(lipoyl)lysine <=> [Dihydrolipoyllysine-residue acetyltransferase] S-acetyldihydrolipoyllysine + Thiamin diphosphate (R03270, EC 1.2.4.1). Catalysed by pyruvate dehydrogenase E1 component subunit alpha: L2BCAN1_00252; pyruvate dehydrogenase E1 component subunit beta: L2BCAN1_00253.
(3) [Dihydrolipoyllysine-residue acetyltransferase] S-acetyldihydrolipoyllysine <=> Acetyl-CoA + Enzyme N6-(dihydrolipoyl)lysine. Acetyl-CoA + Enzyme N6-(dihydrolipoyl)lysine <=> CoA + [Dihydrolipoyllysine-residue acetyltransferase] S-acetyldihydrolipoyllysine (R02569, EC 2.3.1.12). Catalysed by pyruvate dehydrogenase E2 component (dihydrolipoyllysine-residue acetyltransferase): L2BCAN1_00254.
- Alternative to steps 1-3: Pyruvate => Acetyl-CoA. Pyruvate + CoA + NAD+ <=> Acetyl-CoA + CO2 + NADH + H+ (R00209, EC 1.2.1.104). Catalysed by pyruvate dehydrogenase E1 component subunit alpha: L2BCAN1_00252; pyruvate dehydrogenase E1 component subunit beta: L2BCAN1_00253; dihydrolipoyl dehydrogenase: L2BCAN1_00585; pyruvate dehydrogenase E2 component (dihydrolipoyllysine-residue acetyltransferase): L2BCAN1_00254.
(4) Enzyme N6-(dihydrolipoyl)lysine <=> Enzyme N6-(lipoyl)lysine. Reaction R07618 (L2BCAN1_00585), as in step 3 of reaction sequence 1.

## Further reactions
- Oxaloacetate => Phosphoenolpyruvate. GTP + Oxaloacetate <=> GDP + Phosphoenolpyruvate + CO2 (R00431, EC 4.1.1.32). Catalysed by phosphoenolpyruvate carboxykinase (GTP): L2BCAN1_00752.
- Oxaloacetate => Phosphoenolpyruvate. ITP + Oxaloacetate <=> IDP + Phosphoenolpyruvate + CO2 (R00726, EC 4.1.1.32). Catalysed by phosphoenolpyruvate carboxykinase (GTP): L2BCAN1_00752.

## Compounds on the reference map, across all species
Pyruvate; Acetyl-CoA; 2-Oxoglutarate; Oxaloacetate; Succinate; Thiamin diphosphate; Phosphoenolpyruvate; Succinyl-CoA; Fumarate; (S)-Malate; Citrate; Isocitrate; cis-Aconitate; 2-(alpha-Hydroxyethyl)thiamine diphosphate; Oxalosuccinate; 3-Carboxy-1-hydroxypropyl-ThPP; Enzyme N6-(lipoyl)lysine; Enzyme N6-(dihydrolipoyl)lysine; [Dihydrolipoyllysine-residue succinyltransferase] S-succinyldihydrolipoyllysine; [Dihydrolipoyllysine-residue acetyltransferase] S-acetyldihydrolipoyllysine

The pathway described above: Citrate cycle (TCA cycle) - Chlamydia trachomatis L2b/Canada1
KEGG pathway ctlc00020
Class: Metabolism > Carbohydrate metabolism

The citrate cycle (TCA cycle, Krebs cycle) is an important aerobic pathway for the final steps of the oxidation of carbohydrates and fatty acids. The cycle starts with acetyl-CoA, the activated form of acetate, derived from glycolysis and pyruvate oxidation for carbohydrates and from beta oxidation of fatty acids. The two-carbon acetyl group in acetyl-CoA is transferred to the four-carbon compound of oxaloacetate to form the six-carbon compound of citrate. In a series of reactions two carbons in citrate are oxidized to CO2 and the reaction pathway supplies NADH for use in the oxidative phosphorylation and other metabolic processes. The pathway also supplies important precursor metabolites including 2-oxoglutarate. At the end of the cycle the remaining four-carbon part is transformed back to oxaloacetate. According to the genome sequence data, many organisms seem to lack genes for the full cycle, but contain genes for specific segments.

## Modules complete in this genome
- Citrate cycle, second carbon oxidation, 2-oxoglutarate => oxaloacetate (M00011)
- Pyruvate oxidation, pyruvate => acetyl-CoA (M00307)

## Related pathways
- Glycolysis / Gluconeogenesis; Fatty acid biosynthesis; Oxidative phosphorylation; Alanine, aspartate and glutamate metabolism; Valine, leucine and isoleucine degradation; D-Amino acid metabolism; Glyoxylate and dicarboxylate metabolism
